One subsystem of SRR9220115.asm1 (Gibbons-Lab/2021_microbiome_course_data), a genome-scale metabolic model of an organism or community that the file does not name: 57 reactions and 23 genes.
The model file names no subsystems; reactions are grouped by the subsystem or pathway that their identifiers have in BiGG, VMH, KEGG or MetaCyc, so a group may be only a fragment of its pathway.

- FAD + Stearoyl-CoA (n-C18:0CoA) <-> FADH2 + Trans-Octadec-2-enoyl-CoA in the cytosol. Acyl-CoA dehydrogenase (octadecanoyl-CoA), encoded by k141_222_80 or k141_300_72.
- Octadecenoyl-CoA (n-C18:1CoA) <-> Trans-Octadec-2-enoyl-CoA in the cytosol. 3-cis-2-trans-enoyl-CoA isomerase (EC 5.3.3.8), encoded by k141_23_6 or k141_300_75 or k141_67_91 or k141_79_78.
- (S)-3-Hydroxyoctadecanoyl-CoA <-> H2O + Trans-Octadec-2-enoyl-CoA in the cytosol. 3-hydroxyacyl-CoA dehydratase (3-hydroxyoctadecanoyl-CoA) (EC 4.2.1.134, 4.2.1.17), encoded by k141_23_6 or k141_300_75 or k141_67_91 or k141_79_78 or k141_99_68.
- Tetradecenoyl-CoA (n-C14:1CoA) <-> Trans-Tetradec-2-enoyl-CoA in the cytosol. 3-cis-2-trans-enoyl-CoA isomerase (EC 5.3.3.8), encoded by k141_23_6 or k141_300_75 or k141_67_91 or k141_79_78.
- FAD + Tetradecanoyl-CoA (n-C14:0CoA) <-> FADH2 + Trans-Tetradec-2-enoyl-CoA in the cytosol. Acyl-CoA dehydrogenase (tetradecanoyl-CoA) (EC 1.3.3.6, 1.3.8.7, 1.3.8.8, 1.3.8.9, 1.3.99.-, 1.3.99.3), encoded by k141_222_80 or k141_300_72.
- (S)-3-Hydroxytetradecanoyl-CoA <-> H2O + Trans-Tetradec-2-enoyl-CoA in the cytosol. 3-hydroxyacyl-CoA dehydratase (3-hydroxytetradecanoyl-CoA) (EC 4.2.1.17, 4.2.1.74), encoded by k141_23_6 or k141_300_75 or k141_67_91 or k141_79_78 or k141_90_5 or k141_99_68.
- Hexadecenoyl-CoA (n-C16:1CoA) <-> Trans-Hexadec-2-enoyl-CoA in the cytosol. 3-cis-2-trans-enoyl-CoA isomerase (EC 5.3.3.8), encoded by k141_23_6 or k141_300_75 or k141_67_91 or k141_79_78.
- FAD + Palmitoyl-CoA (n-C16:0CoA) <-> FADH2 + Trans-Hexadec-2-enoyl-CoA in the cytosol. Acyl-CoA dehydrogenase (hexadecanoyl-CoA) (EC 1.3.3.6, 1.3.8.7, 1.3.8.8, 1.3.8.9, 1.3.99.-, 1.3.99.3), encoded by k141_222_80 or k141_300_72.
- (S)-3-Hydroxyhexadecanoyl-CoA <-> H2O + Trans-Hexadec-2-enoyl-CoA in the cytosol. 3-hydroxyacyl-CoA dehydratase (3-hydroxyhexadecanoyl-CoA) (EC 4.2.1.17, 4.2.1.74), encoded by k141_23_6 or k141_300_75 or k141_67_91 or k141_79_78 or k141_90_5 or k141_99_68.
- 3-Oxododecanoyl-CoA + CoA -> Acetyl-CoA + Decanoyl-CoA (n-C10:0CoA) in the cytosol. 3-ketoacyl-CoA thiolase, encoded by k141_67_90 or k141_79_34 or k141_99_69.
- 2 Acetyl-CoA <-> Acetoacetyl-CoA + CoA in the cytosol. Acetyl-CoA C-acetyltransferase (EC 2.3.1.9), encoded by k141_261_29 or k141_67_90 or k141_79_34 or k141_99_69.
- Acetoacetyl-CoA + H+ + NADH <-> (S)-3-Hydroxybutanoyl-CoA + NAD+ in the cytosol. 3-hydroxyacyl-CoA dehydrogenase (acetoacetyl-CoA) (EC 1.1.1.35), encoded by k141_19_1 or k141_67_91 or k141_99_68.
- (S)-3-Hydroxybutanoyl-CoA <-> Crotonoyl-CoA + H2O in the cytosol. 3-hydroxyacyl-CoA dehydratase (3-hydroxybutanoyl-CoA) (EC 4.2.1.150, 4.2.1.17, 4.2.1.55), encoded by k141_23_6 or k141_300_75 or k141_67_91 or k141_79_78 or k141_99_68.
- Crotonoyl-CoA + FADH2 -> Butanoyl-CoA + FAD in the cytosol. Acyl-CoA dehydrogenase (butanoyl-CoA), encoded by k141_243_1 or k141_63_4.
- Acetyl-CoA + Butanoyl-CoA <-> 3-Oxohexanoyl-CoA + CoA in the cytosol. Acetyl-CoA C-acyltransferase (butanoyl-CoA) (r) (EC 2.3.1.16, 2.3.1.9), encoded by k141_261_29 or k141_67_90 or k141_79_34 or k141_99_69.
- 3-Oxohexanoyl-CoA + CoA -> Acetyl-CoA + Butanoyl-CoA in the cytosol. 3-ketoacyl-CoA thiolase, encoded by k141_67_90 or k141_79_34 or k141_99_69.
- Acetyl-CoA + Hexanoyl-CoA (n-C6:0CoA) <-> 3-Oxooctanoyl-CoA + CoA in the cytosol. Acetyl-CoA C-acyltransferase (hexanoyl-CoA) (r) (EC 2.3.1.9), encoded by k141_261_29 or k141_67_90 or k141_79_34 or k141_99_69.
- 3-Oxooctanoyl-CoA + CoA -> Acetyl-CoA + Hexanoyl-CoA (n-C6:0CoA) in the cytosol. 3-ketoacyl-CoA thiolase, encoded by k141_67_90 or k141_79_34 or k141_99_69.
- Acetyl-CoA + Octanoyl-CoA (n-C8:0CoA) <-> 3-Oxodecanoyl-CoA + CoA in the cytosol. Acetyl-CoA C-acyltransferase (octanoyl-CoA) (r) (EC 2.3.1.16, 2.3.1.9), encoded by k141_261_29 or k141_67_90 or k141_79_34 or k141_99_69.
- 3-Oxodecanoyl-CoA + CoA -> Acetyl-CoA + Octanoyl-CoA (n-C8:0CoA) in the cytosol. 3-ketoacyl-CoA thiolase, encoded by k141_67_90 or k141_79_34 or k141_99_69.
- Acetyl-CoA + Decanoyl-CoA (n-C10:0CoA) <-> 3-Oxododecanoyl-CoA + CoA in the cytosol. Acetyl-CoA C-acyltransferase (decanoyl-CoA) (r) (EC 2.3.1.9), encoded by k141_261_29 or k141_67_90 or k141_79_34 or k141_99_69.
- 3-Oxododecanoyl-CoA + H+ + NADH <-> (S)-3-Hydroxydodecanoyl-CoA + NAD+ in the cytosol. 3-hydroxyacyl-CoA dehydrogenase (3-oxododecanoyl-CoA) (EC 1.1.1.211, 1.1.1.35), encoded by k141_67_91 or k141_99_68.
- (S)-3-Hydroxydodecanoyl-CoA <-> Trans-Dodec-2-enoyl-CoA + H2O in the cytosol. 3-hydroxyacyl-CoA dehydratase (3-hydroxydodecanoyl-CoA) (EC 4.2.1.17, 4.2.1.74), encoded by k141_23_6 or k141_300_75 or k141_67_91 or k141_79_78 or k141_99_68.
- Dodecanoyl-CoA (n-C12:0CoA) + FAD <-> Trans-Dodec-2-enoyl-CoA + FADH2 in the cytosol. Acyl-CoA dehydrogenase (dodecanoyl-CoA) (EC 1.3.3.6, 1.3.8.7, 1.3.8.8, 1.3.99.-, 1.3.99.3), encoded by k141_222_80 or k141_300_72.
- (S)-3-Hydroxydodecanoyl-CoA + NAD+ -> 3-Oxododecanoyl-CoA + H+ + NADH in the cytosol. 3-hydroxyacyl-CoA dehydrogenase (3-oxododecanoyl-CoA) (EC 1.1.1.211, 1.1.1.35), encoded by k141_67_91 or k141_99_68.
- Acetyl-CoA + Dodecanoyl-CoA (n-C12:0CoA) <-> 3-Oxotetradecanoyl-CoA + CoA in the cytosol. Acetyl-CoA C-acyltransferase (dodecanoyl-CoA) (r) (EC 2.3.1.16, 2.3.1.9), encoded by k141_261_29 or k141_67_90 or k141_79_34 or k141_99_69.
- 3-Oxotetradecanoyl-CoA + CoA -> Acetyl-CoA + Dodecanoyl-CoA (n-C12:0CoA) in the cytosol. 3-ketoacyl-CoA thiolase, encoded by k141_67_90 or k141_79_34 or k141_99_69.
- Acetyl-CoA + Tetradecanoyl-CoA (n-C14:0CoA) <-> 3-Oxohexadecanoyl-CoA + CoA in the cytosol. Acetyl-CoA C-acyltransferase (tetradecanoyl-CoA) (r) (EC 2.3.1.155, 2.3.1.16, 2.3.1.9), encoded by k141_261_29 or k141_67_90 or k141_79_34 or k141_99_69.
- 3-Oxohexadecanoyl-CoA + CoA -> Acetyl-CoA + Tetradecanoyl-CoA (n-C14:0CoA) in the cytosol. 3-ketoacyl-CoA thiolase, encoded by k141_67_90 or k141_79_34 or k141_99_69.
- 3-Oxooctadecanoyl-CoA + CoA <-> Acetyl-CoA + Palmitoyl-CoA (n-C16:0CoA) in the cytosol. Acetyl-CoA acyltransferase (hexadecanoyl-CoA), (r), encoded by k141_261_29 or k141_67_90 or k141_79_34 or k141_99_69.
- Acetyl-CoA + ATP + Bicarbonate -> ADP + H+ + Malonyl CoA + Phosphate in the cytosol. Acetyl-CoA carboxylase (EC 6.4.1.2), encoded by k141_107_19 or k141_107_20 or k141_29_51 or k141_99_42 or (k141_107_19 and k141_107_20) or (k141_107_19 and k141_29_51) or (k141_107_19 and k141_99_42) or (k141_107_19 and k141_107_20 and k141_29_51 and k141_99_42).
- Acyl carrier protein + Malonyl CoA <-> CoA + Malonyl-[acyl-carrier protein] in the cytosol. Malonyl-CoA-ACP transacylase (EC 2.3.1.-, 2.3.1.0, 2.3.1.39, 2.3.1.85, 2.3.1.86), encoded by k141_16_22 or k141_229_52 or (k141_229_50 and k141_229_52).
- Acetyl-CoA + Oxalate <-> Acetate + Oxalyl-CoA in the cytosol. Acetyl-CoA:oxalate CoA-transferase, encoded by k141_104_5.
- Acetyl-CoA + Propanoyl-CoA <-> 3-Ocopentanoyl-CoA + CoA in the cytosol. Acetyl-CoA C-acyltransferase (3-oxovaleryl-CoA), encoded by k141_261_29 or k141_67_90 or k141_79_34.
- 3-Ocopentanoyl-CoA + H+ + NADH <-> 3-Hydroxypentoyl-CoA + NAD+ in the cytosol. 3-hydroxyacyl-CoA dehydrogenase (3-hydroxyacyl-CoA dehydrogenase (3-oxovaleryl-CoA)), encoded by k141_67_91.
- 3-Hydroxypentoyl-CoA <-> H2O + Pent-2-enoyl-CoA in the cytosol. 3-hydroxyacyl-CoA dehydratase (3-hydroxypentanoyl-CoA), encoded by k141_23_6 or k141_300_75 or k141_67_91 or k141_79_78.
- 3-Oxohexadecanoyl-CoA + H+ + NADH <-> (S)-3-Hydroxyhexadecanoyl-CoA + NAD+ in the cytosol. 3-hydroxyacyl-CoA dehydrogenase (3-oxohexadecanoyl-CoA) (EC 1.1.1.211, 1.1.1.35), encoded by k141_67_91 or k141_99_68.
- (S)-3-Hydroxyhexadecanoyl-CoA + NAD+ -> 3-Oxohexadecanoyl-CoA + H+ + NADH in the cytosol. 3-hydroxyacyl-CoA dehydrogenase (3-oxohexadecanoyl-CoA) (EC 1.1.1.211, 1.1.1.35), encoded by k141_67_91 or k141_99_68.
- 3-Oxotetradecanoyl-CoA + H+ + NADH <-> (S)-3-Hydroxytetradecanoyl-CoA + NAD+ in the cytosol. 3-hydroxyacyl-CoA dehydrogenase (3-oxotetradecanoyl-CoA) (EC 1.1.1.211, 1.1.1.35), encoded by k141_67_91 or k141_99_68.
- (S)-3-Hydroxytetradecanoyl-CoA + NAD+ -> 3-Oxotetradecanoyl-CoA + H+ + NADH in the cytosol. 3-hydroxyacyl-CoA dehydrogenase (3-oxotetradecanoyl-CoA) (EC 1.1.1.211, 1.1.1.35), encoded by k141_67_91 or k141_99_68.
- FAD + Octanoyl-CoA (n-C8:0CoA) <-> FADH2 + Trans-Oct-2-enoyl-CoA in the cytosol. Acyl-CoA dehydrogenase (octanoyl-CoA) (EC 1.3.3.6, 1.3.8.7, 1.3.8.8, 1.3.99.-, 1.3.99.3), encoded by k141_222_80 or k141_300_72.
- (S)-3-Hydroxyoctanoyl-CoA <-> H2O + Trans-Oct-2-enoyl-CoA in the cytosol. 3-hydroxyacyl-CoA dehydratase (3-hydroxyoctanoyl-CoA) (EC 4.2.1.17, 4.2.1.74), encoded by k141_23_6 or k141_300_75 or k141_67_91 or k141_79_78 or k141_90_5 or k141_99_68.
- 3-Oxodecanoyl-CoA + H+ + NADH <-> (S)-3-Hydroxydecanoyl-CoA + NAD+ in the cytosol. 3-hydroxyacyl-CoA dehydrogenase (3-oxodecanoyl-CoA) (EC 1.1.1.211, 1.1.1.35), encoded by k141_67_91 or k141_99_68.
- (S)-3-Hydroxydecanoyl-CoA <-> Trans-Dec-2-enoyl-CoA + H2O in the cytosol. 3-hydroxyacyl-CoA dehydratase (3-hydroxydecanoyl-CoA) (EC 4.2.1.17, 4.2.1.74), encoded by k141_23_6 or k141_300_75 or k141_67_91 or k141_79_78 or k141_90_5 or k141_99_68.
- Decanoyl-CoA (n-C10:0CoA) + FAD <-> Trans-Dec-2-enoyl-CoA + FADH2 in the cytosol. Acyl-CoA dehydrogenase (decanoyl-CoA) (EC 1.3.99.3), encoded by k141_222_80 or k141_300_72.
- (S)-3-Hydroxydecanoyl-CoA + NAD+ -> 3-Oxodecanoyl-CoA + H+ + NADH in the cytosol. 3-hydroxyacyl-CoA dehydrogenase (3-oxodecanoyl-CoA) (EC 1.1.1.211, 1.1.1.35), encoded by k141_67_91 or k141_99_68.
- FAD + Hexanoyl-CoA (n-C6:0CoA) <-> FADH2 + Trans-Hex-2-enoyl-CoA in the cytosol. Acyl-CoA dehydrogenase (hexanoyl-CoA) (EC 1.3.99.3), encoded by k141_222_80 or k141_300_72.
- (S)-3-Hydroxyhexanoyl-CoA <-> H2O + Trans-Hex-2-enoyl-CoA in the cytosol. 3-hydroxyacyl-CoA dehydratase (3-hydroxyhexanoyl-CoA) (EC 4.2.1.17, 4.2.1.74), encoded by k141_23_6 or k141_300_75 or k141_67_91 or k141_79_78 or k141_90_5 or k141_99_68.
- 3-Oxooctanoyl-CoA + H+ + NADH <-> (S)-3-Hydroxyoctanoyl-CoA + NAD+ in the cytosol. 3-hydroxyacyl-CoA dehydrogenase (3-oxooctanoyl-CoA) (EC 1.1.1.211, 1.1.1.35), encoded by k141_67_91 or k141_99_68.
- (S)-3-Hydroxyoctanoyl-CoA + NAD+ -> 3-Oxooctanoyl-CoA + H+ + NADH in the cytosol. 3-hydroxyacyl-CoA dehydrogenase (3-oxooctanoyl-CoA) (EC 1.1.1.211, 1.1.1.35), encoded by k141_67_91 or k141_99_68.
- Butanoyl-CoA + FAD -> Crotonoyl-CoA + FADH2 in the cytosol. Acyl-CoA dehydrogenase (butanoyl-CoA) (EC 1.3.3.6, 1.3.8.1, 1.3.8.7, 1.3.99.-, 1.3.99.3), encoded by k141_222_80 or k141_300_72.
- 3-Oxohexanoyl-CoA + H+ + NADH <-> (S)-3-Hydroxyhexanoyl-CoA + NAD+ in the cytosol. 3-hydroxyacyl-CoA dehydrogenase (3-oxohexanoyl-CoA) (EC 1.1.1.211, 1.1.1.35), encoded by k141_67_91 or k141_99_68.
- (S)-3-Hydroxyhexanoyl-CoA + NAD+ -> 3-Oxohexanoyl-CoA + H+ + NADH in the cytosol. 3-hydroxyacyl-CoA dehydrogenase (3-oxohexanoyl-CoA) (EC 1.1.1.211, 1.1.1.35), encoded by k141_67_91 or k141_99_68.
- (S)-3-Hydroxybutanoyl-CoA + NAD+ -> Acetoacetyl-CoA + H+ + NADH in the cytosol. 3-hydroxyacyl-CoA dehydrogenase (acetoacetyl-CoA) (EC 1.1.1.35), encoded by k141_67_91 or k141_99_68.
- Acetoacetyl-CoA + CoA -> 2 Acetyl-CoA in the cytosol. 3-ketoacyl-CoA thiolase (EC 2.3.1.9), encoded by k141_67_90 or k141_79_34 or k141_99_69.
- 3-Oxooctadecanoyl-CoA + H+ + NADH <-> (S)-3-Hydroxyoctadecanoyl-CoA + NAD+ in the cytosol. 3-hydroxyacyl-CoA dehydrogenase (3-oxooctadecanoyl-CoA), peroxisomal (EC 1.1.1.35), encoded by k141_67_91 or k141_99_68.
- (S)-3-Hydroxyoctadecanoyl-CoA + NAD+ -> 3-Oxooctadecanoyl-CoA + H+ + NADH in the cytosol. 3-hydroxyacyl-CoA dehydrogenase (3-oxooctadecanoyl-CoA) (EC 1.1.1.35), encoded by k141_300_75 or k141_67_91 or k141_99_68.

Subsystem: Membrane Lipid Metabolism